One subsystem of L_lactis_NZ9000 (DriesClose/Validation-PaRMMoSaHN), a genome-scale metabolic model of an organism or community that the file does not name: 19 reactions and 1 gene.

1. Succinyl-CoA:acetyl-CoA C-acyltransferase, EC 2.3.1.9, 2.3.1.16
   CoA + 3-Oxoadipyl-CoA => Acetyl-CoA + Succinyl-CoA  (cytosol)
   Genes: KDHFCO_04870

2. acetyl-CoA:propanoyl-CoA 2-C-acetyltransferase, EC 2.3.1.9, 2.3.1.16
   Acetyl-CoA + Propionyl-CoA <=> CoA + 2-Methylacetoacetyl-CoA  (cytosol)
   Genes: KDHFCO_04870

3. butanoyl-CoA:acetyl-CoA C-butanoyltransferase, EC 2.3.1.9, 2.3.1.16
   Acetyl-CoA + Butyryl-CoA <=> CoA + 3-Oxohexanoyl-CoA  (cytosol)
   Genes: KDHFCO_04870

4. Octanoyl-CoA:acetyl-CoA C-acyltransferase, EC 2.3.1.9, 2.3.1.16
   Acetyl-CoA + Octanoyl-CoA <=> CoA + 3-Oxodecanoyl-CoA  (cytosol)
   Genes: KDHFCO_04870

5. myristoyl-CoA:acetylCoA C-myristoyltransferase, EC 2.3.1.9, 2.3.1.16
   Acetyl-CoA + Myristoyl-CoA <=> CoA + 3-Oxopalmitoyl-CoA  (cytosol)
   Genes: KDHFCO_04870

6. Decanoyl-CoA:acetyl-CoA C-acyltransferase, EC 2.3.1.9, 2.3.1.16
   Acetyl-CoA + Decanoyl-CoA <=> CoA + 3-Oxododecanoyl-CoA  (cytosol)
   Genes: KDHFCO_04870

7. Hexanoyl-CoA:acetyl-CoA C-acyltransferase, EC 2.3.1.9, 2.3.1.16
   Acetyl-CoA + Hexanoyl-CoA <=> CoA + 3-Oxooctanoyl-CoA  (cytosol)
   Genes: KDHFCO_04870

8. rxn03796, EC 2.3.1.9, 2.3.1.16
   CoA + Benzoyl acetyl-CoA <=> H+ + Acetyl-CoA + Benzoyl-CoA  (cytosol)
   Genes: KDHFCO_04870

9. Acyl-CoA:acetyl-CoA C-acyltransferase, EC 2.3.1.9, 2.3.1.16
   Acetyl-CoA + Acyl-CoA <=> CoA + 3-Oxoacyl-CoA  (cytosol)
   Genes: KDHFCO_04870

10. Lauroyl-CoA:acetyl-CoA C-acyltransferase, EC 2.3.1.9, 2.3.1.16
   Acetyl-CoA + Lauroyl-CoA <=> CoA + 3-Oxotetradecanoyl-CoA  (cytosol)
   Genes: KDHFCO_04870

11. rxn07681, EC 2.3.1.9, 2.3.1.16
   Acetyl-CoA + OPC6-CoA <=> CoA + 3-Oxo-OPC8-CoA  (cytosol)
   Genes: KDHFCO_04870

12. rxn07685, EC 2.3.1.9, 2.3.1.16
   Acetyl-CoA + OPC4-CoA <=> CoA + 3-Oxo-OPC6-CoA  (cytosol)
   Genes: KDHFCO_04870

13. rxn07689, EC 2.3.1.9, 2.3.1.16
   Acetyl-CoA + (+)-7-Isojasmonic acid CoA <=> CoA + 3-Oxo-OPC4-CoA  (cytosol)
   Genes: KDHFCO_04870

14. rxn07727, EC 2.3.1.9, 2.3.1.16
   Acetyl-CoA + (4Z,7Z,10Z,13Z,16Z,19Z)-Docosahexaenoyl-CoA <=> CoA + (6Z,9Z,12Z,15Z,18Z,21Z)-3-Oxotetracosahexa-6,9,12,15,18,21-enoyl-CoA  (cytosol)
   Genes: KDHFCO_04870

15. rxn07743, EC 2.3.1.9, 2.3.1.16
   Acetyl-CoA + (4Z,7Z,10Z,13Z,16Z)-Docosapentaenoyl-CoA <=> CoA + (6Z,9Z,12Z,15Z,18Z)-3-Oxotetracosapenta-6,9,12,15,18-enoyl-CoA  (cytosol)
   Genes: KDHFCO_04870

16. 7-methyl-3-oxo-6-octenoyl-CoA:acetyl-CoA C-acyltransferase, EC 2.3.1.9, 2.3.1.16
   CoA + 7-Methyl-3-oxo-6-octenoyl-CoA <=> Acetyl-CoA + 5-Methylhex-4-enoyl-CoA  (cytosol)
   Genes: KDHFCO_04870

17. 3-methylcrotonyl-CoA:acetyl-CoA C-acyltransferase, EC 2.3.1.9, 2.3.1.16
   CoA + 5-Methyl-3-oxo-4-hexenoyl-CoA <=> H+ + Acetyl-CoA + Dimethylacryloyl-CoA  (cytosol)
   Genes: KDHFCO_04870

18. acetyl-CoA C-acyltransferase, putative / 3-ketoacyl-CoA thiolase, putative, EC 2.3.1.9, 2.3.1.16
   CoA + 3alpha,7alpha-Dihydroxy-5beta-24-oxocholestanoyl-CoA => Propionyl-CoA + Chenodeoxyglycocholoyl-CoA  (cytosol)
   Genes: KDHFCO_04870

19. 3-ketoacyl-CoA thiolase, EC 2.3.1.9, 2.3.1.16
   CoA + 3-Oxostearoyl-CoA => H+ + Acetyl-CoA + Palmitoyl-CoA  (cytosol)
   Genes: KDHFCO_04870

Subsystem: jasmonic acid biosynthesis